Phenylpropanoid biosynthesis in Methylophaga sp. (strain JAM7)
Subsystem of Path2Models BMID000000142709, a genome-scale metabolic model of Methylophaga sp. (strain JAM7). It holds 3 reactions and 2 genes.
The model assigns no subsystems; reactions are grouped by the KEGG pathway of their KEGG reaction, so a group may be only a fragment of its pathway. Arrows are two-way because the pipeline did not curate directions.

reaction | equation | compartment | EC | gene rule | PMID
Donor:hydrogen-peroxide oxidoreductase | 4-hydroxycinnamyl alcohol ⇌ p-hydroxyphenyl lignin | intracellular | 1.11.1.21, 1.11.1.7 | Q7C_2487 or Q7C_906 | -
Donor:hydrogen-peroxide oxidoreductase | coniferol ⇌ guaiacyl lignin | intracellular | 1.11.1.21, 1.11.1.7 | Q7C_2487 or Q7C_906 | -
Donor:hydrogen-peroxide oxidoreductase | sinapyl alcohol ⇌ syringal lignin | intracellular | 1.11.1.21, 1.11.1.7 | Q7C_2487 or Q7C_906 | -